R Group Synthesis in Mus musculus
Subsystem of RAW264_7_v2 (chebaleksandr/MACROPHAGE_BI_2018), a genome-scale metabolic model of Mus musculus. It holds 31 reactions.

1. R group coenzyme a ligase (ARTCOAL1)
   R total + CoA <=> R total Coenzyme A  (cytoplasm)

2. R group to palmitate conversion (ARTPLM1)
   R total Coenzyme A <=> Palmitoyl-CoA (n-C16:0CoA)  (cytoplasm)

3. R group artificial flux (ARTFR11)
   Palmitoyl-CoA (n-C16:0CoA) => R group 1 Coenzyme A homo sapiens  (cytoplasm)

4. R total flux (RTOT1)
   R group 1 Coenzyme A homo sapiens => R total Coenzyme A  (cytoplasm)

5. R total flux 3 position (RTOT_3)
   R group 1 Coenzyme A homo sapiens + R group 2 Coenzyme A homo sapiens => 2 R total 3 Coenzyme A  (cytoplasm)

6. R group to palmitate conversion (ARTPLM3)
   R total 3 Coenzyme A <=> Palmitoyl-CoA (n-C16:0CoA)  (cytoplasm)

7. R group to palmitate conversion (ARTPLM2)
   R total 2 coenzyme A <=> Palmitoyl-CoA (n-C16:0CoA)  (cytoplasm)

8. R group coenzyme a ligase (ARTCOAL2)
   R total 2 position + CoA <=> R total 2 coenzyme A  (cytoplasm)

9. R group artificial flux (C16:1) (ARTFR12)
   FADH2 [mitochondrion] + Hexadecenoyl-CoA (n-C16:1CoA) [cytoplasm] => R group 1 Coenzyme A homo sapiens [cytoplasm] + FAD [mitochondrion]

10. R group artificial flux (ARTFR13)
   Tetradecanoyl-CoA (n-C14:0CoA) => 0.875 R group 1 Coenzyme A homo sapiens  (cytoplasm)

11. R group artificial flux (ARTFR208)
   3 FADH2 [mitochondrion] + 2 H+ [mitochondrion] + 2 NADPH [mitochondrion] + timnodonyl coenzyme A [cytoplasm] => 1.25 R group 2 Coenzyme A homo sapiens [cytoplasm] + 3 FAD [mitochondrion] + 2 NADP+ [mitochondrion]

12. R group artificial flux (ARTFR212)
   docosa-4;7;10;13;16-pentaenoyl coenzyme A [cytoplasm] + 3 FADH2 [mitochondrion] + 2 H+ [mitochondrion] + 2 NADPH [mitochondrion] => 1.375 R group 2 Coenzyme A homo sapiens [cytoplasm] + 3 FAD [mitochondrion] + 2 NADP+ [mitochondrion]

13. R group artificial flux (ARTFR213)
   cervonyl coenzyme A [cytoplasm] + 3 FADH2 [mitochondrion] + 3 H+ [mitochondrion] + 3 NADPH [mitochondrion] => 1.375 R group 2 Coenzyme A homo sapiens [cytoplasm] + 3 FAD [mitochondrion] + 3 NADP+ [mitochondrion]

14. R group artificial flux (ARTFR31)
   Stearoyl-CoA (n-C18:0CoA) => 1.125 R group 3 Coenzyme A homo sapiens  (cytoplasm)

15. R total flux (RTOT3)
   R group 3 Coenzyme A homo sapiens => R total Coenzyme A  (cytoplasm)

16. R group artificial flux (ARTFR32)
   FADH2 [mitochondrion] + Octadecenoyl-CoA (n-C18:1CoA) [cytoplasm] => 1.125 R group 3 Coenzyme A homo sapiens [cytoplasm] + FAD [mitochondrion]

17. R group artificial flux (ARTFR33)
   FADH2 [mitochondrion] + vaccenyl coenzyme A [cytoplasm] => 1.125 R group 3 Coenzyme A homo sapiens [cytoplasm] + FAD [mitochondrion]

18. R group artificial flux (ARTFR34)
   2 FADH2 [mitochondrion] + linoelaidyl coenzyme A [cytoplasm] => 1.125 R group 3 Coenzyme A homo sapiens [cytoplasm] + 2 FAD [mitochondrion]

19. R group artificial flux (ARTFR41)
   FADH2 [mitochondrion] + Hexadecenoyl-CoA (n-C16:1CoA) [cytoplasm] => R group 4 Coenzyme A homo sapiens [cytoplasm] + FAD [mitochondrion]

20. R total flux (RTOT4)
   R group 4 Coenzyme A homo sapiens => R total Coenzyme A  (cytoplasm)

21. R group artificial flux (ARTFR42)
   FADH2 [mitochondrion] + Octadecenoyl-CoA (n-C18:1CoA) [cytoplasm] => 1.125 R group 4 Coenzyme A homo sapiens [cytoplasm] + FAD [mitochondrion]

22. R group artificial flux (ARTFR44)
   2 FADH2 [mitochondrion] + linoelaidyl coenzyme A [cytoplasm] => 1.125 R group 4 Coenzyme A homo sapiens [cytoplasm] + 2 FAD [mitochondrion]

23. R group artificial flux (ARTFR45)
   FADH2 [mitochondrion] + nervonyl coenzyme A [cytoplasm] => 1.5 R group 4 Coenzyme A homo sapiens [cytoplasm] + FAD [mitochondrion]

24. R group artificial flux (ARTFR46)
   FADH2 [mitochondrion] + trans-Octadec-2-enoyl-CoA [cytoplasm] => 1.125 R group 4 Coenzyme A homo sapiens [cytoplasm] + FAD [mitochondrion]

25. R group artificial flux (ARTFR51)
   lignocericyl coenzyme A => 1.5 R group 5 Coenzyme A homo sapiens  (cytoplasm)

26. R total flux (RTOT5)
   R group 5 Coenzyme A homo sapiens => R total Coenzyme A  (cytoplasm)

27. R group artificial flux (ARTFR61)
   FADH2 [mitochondrion] + trans-Hexadec-2-enoyl-CoA [cytoplasm] => R group 6 Coenzyme A homo sapiens [cytoplasm] + FAD [mitochondrion]

28. R total flux (RTOT6)
   R group 6 Coenzyme A homo sapiens => R total Coenzyme A  (cytoplasm)

29. R group to palmitate conversion (ARTPLM1m)
   R total Coenzyme A <=> Palmitoyl-CoA (n-C16:0CoA)  (mitochondrion)

30. R group to palmitate conversion (ARTPLM2m)
   R total 2 coenzyme A <=> Palmitoyl-CoA (n-C16:0CoA)  (mitochondrion)

31. R group to palmitate conversion (ARTPLM3m)
   R total 3 Coenzyme A <=> Palmitoyl-CoA (n-C16:0CoA)  (mitochondrion)